heme b biosynthesis V (aerobic) in Isoalcanivorax pacificus
Subsystem of Alcanivorax-pacificus (paromita98/RECONSTRUCTION-OF-GENOME-SCALE-METABOLIC-MODEL), a genome-scale metabolic model of Isoalcanivorax pacificus. It holds 4 reactions and 2 genes.

- 4 H+ + UroporphyrinogenIII → 4 CO2 + CoproporphyrinogenIII in the cytosol. Uroporphyrinogen-III carboxy-lyase (EC 4.1.1.37), encoded by NZ_CP004387_1_363109_364149.
- 2 H+ + O2 + CoproporphyrinogenIII → 2 H2O + 2 CO2 + ProtoporphyrinogenIX in the cytosol. Coproporphyrinogen:oxygen oxidoreductase(decarboxylating) (EC 1.3.3.3), encoded by NZ_CP004387_1_35030_35935.
- 2 H+ + 2 O2 + CoproporphyrinogenIII → 2 CO2 + 2 H2O2 + ProtoporphyrinogenIX in the cytosol. coproporphyrinogen oxidase (EC 1.3.3.3), encoded by NZ_CP004387_1_35030_35935.
- 4 H+ + UroporphyrinogenI → 4 CO2 + CoproporphyrinogenI in the cytosol. Uroporphyrinogen I carboxy-lyase (EC 4.1.1.37), encoded by NZ_CP004387_1_363109_364149.

Genes: NZ_CP004387_1_363109_364149, NZ_CP004387_1_35030_35935